Arginine and proline metabolism in an organism or community that the file does not name
Subsystem of mbry_add_from_modelseed_4.xml_gapfill_model (xinlia/BuildGEM), a genome-scale metabolic model of an organism or community that the file does not name. It holds 30 reactions.
The model file names no subsystems; reactions are grouped by the subsystem or pathway that their identifiers have in BiGG, VMH, KEGG or MetaCyc, so a group may be only a fragment of its pathway.

1. N2-Acetyl-L-ornithine:2-oxoglutarate aminotransferase, EC 2.6.1.11
   N-Acetylornithine + 2-Oxoglutarate -> L-Glutamate + 2-Acetamido-5-oxopentanoate  (cytosol)

2. Acetyl-CoA:L-glutamate N-acetyltransferase, EC 2.3.1.1
   Acetyl-CoA + L-Glutamate -> N-Acetyl-L-glutamate + CoA + H+  (cytosol)

3. ATP:N-acetyl-L-glutamate 5-phosphotransferase, EC 2.7.2.8
   ATP + N-Acetyl-L-glutamate -> n-acetylglutamyl-phosphate + ADP  (cytosol)

4. N2-Acetyl-L-ornithine:L-glutamate N-acetyltransferase, EC 2.3.1.35
   L-Glutamate + N-Acetylornithine <-> Ornithine + N-Acetyl-L-glutamate  (cytosol)

5. Carbamoyl-phosphate:L-ornithine carbamoyltransferase, EC 2.1.3.3
   Ornithine + Carbamoylphosphate -> Citrulline + Phosphate + H+  (cytosol)

6. L-Ornithine:2-oxo-acid aminotransferase, EC 2.6.1.13
   2-Oxoglutarate + Ornithine <-> L-Glutamate5-semialdehyde + L-Glutamate  (cytosol)

7. L-Glutamate 5-semialdehyde:NAD+ oxidoreductase, EC 1.5.1.12, 1.2.1.88
   H2O + NAD + L-Glutamate5-semialdehyde <-> NADH + L-Glutamate + 2 H+  (cytosol)

8. ATP:L-glutamate 5-phosphotransferase, EC 2.7.2.11
   ATP + L-Glutamate -> L-Glutamyl 5-phosphate + ADP  (cytosol)

9. L-glutamate-5-semialdehyde:NADP+ 5-oxidoreductase (phosphorylating), EC 1.2.1.41
   NADP + Phosphate + L-Glutamate5-semialdehyde -> NADPH + H+ + L-Glutamyl 5-phosphate  (cytosol)

10. L-ornithine carboxy-lyase (putrescine-forming), EC 4.1.1.17
   Ornithine + H+ -> Putrescine + CO2  (cytosol)

11. N-acetyl-L-glutamate-5-semialdehyde:NADP+ 5-oxidoreductase (phosphrylating), EC 1.2.1.38
   2-Acetamido-5-oxopentanoate + NADP + Phosphate -> NADPH + H+ + n-acetylglutamyl-phosphate  (cytosol)

12. N2-Acetyl-L-ornithine amidohydrolase, EC 3.5.1.14, 3.5.1.16
   H2O + N-Acetylornithine -> Acetate + Ornithine  (cytosol)

13. N-acetyl-L-citrulline amidohydrolase, EC 3.5.1.16
   N-Acetyl-L-citrulline + H2O -> Acetate + Citrulline  (cytosol)

14. 4-Guanidinobutanamide amidohydrolase, EC 3.5.1.4
   4-Guanidinobutanamide + H2O -> NH3 + 4-Guanidinobutanoate  (cytosol)

15. 4-Aminobutyraldehyde:NAD+ oxidoreductase, EC 1.2.1.3
   4-Aminobutanal + H2O + NADP -> NADPH + 2 H+ + GABA  (cytosol)

16. L-Arginine:4-aminobutanoate amidinotransferase, EC 2.1.4.1
   GABA + L-Arginine -> 4-Guanidinobutanoate + Ornithine  (cytosol)

17. N-Acetylputrescine:oxygen oxidoreductase(deaminating)(flavin-containing), EC 1.4.3.4
   N-Acetylputrescine + H2O + O2 -> N4-Acetylaminobutanal + NH3 + H2O2  (cytosol)

18. N4-Acetylaminobutanal:NAD+ oxidoreductase, EC 1.2.1.3
   H2O + NAD + N4-Acetylaminobutanal -> 4-Acetamidobutanoate + NADH + 2 H+  (cytosol)

19. Creatinine amidohydrolase, EC 3.5.2.10
   Creatinine + H2O <-> Creatine  (cytosol)

20. L-Proline:NAD+ 5-oxidoreductase, EC 1.5.1.2
   L-Proline + NAD <-> NADH + 2 H+ + 1-Pyrroline-5-carboxylate  (cytosol)

21. L-Proline:NADP+ 5-oxidoreductase, EC 1.5.1.2
   NADP + L-Proline <-> NADPH + 2 H+ + 1-Pyrroline-5-carboxylate  (cytosol)

22. L-proline:(acceptor) oxidoreductase, EC 1.5.99.8
   L-Proline + A -> 1-Pyrroline-5-carboxylate + AH2  (cytosol)

23. trans-4-Hydroxy-L-proline:NAD+ 5-oxidoreductase, EC 1.5.1.2
   trans-4-Hydroxy-L-proline + NAD -> 3-Hydroxy-L-1-pyrroline-5-carboxylate + NADH + 2 H+  (cytosol)

24. L-1-Pyrroline-3-hydroxy-5-carboxylate:NAD+ oxidoreductase, EC 1.5.1.12
   2 H2O + NAD + 3-Hydroxy-L-1-pyrroline-5-carboxylate -> 4-Hydroxy-L-glutamate + NADH + H+  (cytosol)

25. L-erythro-4-Hydroxyglutamate:NAD+ oxidoreductase, EC 1.5.1.12, 1.5.99.8
   NADH + 2 H+ + 4-Hydroxy-L-glutamate -> L-4-Hydroxyglutamatesemialdehyde + H2O + NAD  (cytosol)

26. L-1-Pyrroline-3-hydroxy-5-carboxylate:NADP+ oxidoreductase, EC 1.5.1.12
   2 H2O + NADP + 3-Hydroxy-L-1-pyrroline-5-carboxylate -> NADPH + H+ + 4-Hydroxy-L-glutamate  (cytosol)

27. L-erythro-4-Hydroxyglutamate:2-oxoglutarate aminotransferase, EC 2.6.1.23, 2.6.1.1
   (2S,4R)-2-amino-4-hydroxypentanedioate + 2-Oxoglutarate -> (2R)-2-hydroxy-4-oxopentanedioate + L-Glutamate  (cytosol)

28. 4-aminobutanal:NAD+ 1-oxidoreductase, EC 1.2.1.-, 1.2.1.3, 1.2.1.19
   H2O + NAD + 4-Aminobutanal -> NADH + 2 H+ + GABA  (cytosol)

29. Proline dehydrogenase, EC 1.5.99.8
   FAD + L-Proline -> H+ + FADH2 + 1-Pyrroline-5-carboxylate  (cytosol)

30. trans-4-Hydroxy-L-proline:NADP+ 5-oxidoreductase, EC 1.5.1.2
   NADP + trans-4-Hydroxy-L-proline -> NADPH + 2 H+ + 3-Hydroxy-L-1-pyrroline-5-carboxylate  (cytosol)